A KEGG organism pathway
Organism: Streptococcus salivarius NCTC 8618 (Prokaryotes > Bacteria > Bacilli > Streptococcus)
Derived from the reference map by orthology, which does not show that the pathway is active here.

[Reaction sequence 1]
(1) Pyruvate => (S)-2-Acetolactate. (S)-2-Acetolactate + CO2 <=> 2 Pyruvate (R00226, EC 2.2.1.6). Catalysed by acetolactate synthase I/II/III large subunit: SSAL8618_05735, SSAL8618_09570; acetolactate synthase I/III small subunit: SSAL8618_09565.
(2) (S)-2-Acetolactate <=> 3-Hydroxy-3-methyl-2-oxobutanoic acid (R05071, EC 1.1.1.86). Catalysed by ketol-acid reductoisomerase: SSAL8618_09560.
(3) 3-Hydroxy-3-methyl-2-oxobutanoic acid <=> (R)-2,3-Dihydroxy-3-methylbutanoate. (R)-2,3-Dihydroxy-3-methylbutanoate + NADP+ <=> 3-Hydroxy-3-methyl-2-oxobutanoic acid + NADPH + H+ (R04440, EC 1.1.1.86). Catalysed by ketol-acid reductoisomerase: SSAL8618_09560.
Alternative to steps 2-3: (S)-2-Acetolactate => (R)-2,3-Dihydroxy-3-methylbutanoate. (R)-2,3-Dihydroxy-3-methylbutanoate + NADP+ <=> (S)-2-Acetolactate + NADPH + H+ (R04439, EC 1.1.1.86). Catalysed by ketol-acid reductoisomerase: SSAL8618_09560.
(4) (R)-2,3-Dihydroxy-3-methylbutanoate => 3-Methyl-2-oxobutanoic acid. (R)-2,3-Dihydroxy-3-methylbutanoate <=> 3-Methyl-2-oxobutanoic acid + H2O (R04441, EC 4.2.1.9). Catalysed by dihydroxy-acid dehydratase: SSAL8618_08185, SSAL8618_09575.
(5) 3-Methyl-2-oxobutanoic acid => L-Valine. L-Valine + 2-Oxoglutarate <=> 3-Methyl-2-oxobutanoic acid + L-Glutamate (R01214, EC 2.6.1.42). Catalysed by branched-chain amino acid aminotransferase: SSAL8618_03110.
(6) New starting compound: 2-Oxobutanoate => (S)-2-Aceto-2-hydroxybutanoate. Pyruvate + 2-Oxobutanoate <=> (S)-2-Aceto-2-hydroxybutanoate + CO2 (R08648, EC 2.2.1.6). Catalysed by acetolactate synthase I/II/III large subunit: SSAL8618_05735, SSAL8618_09570; acetolactate synthase I/III small subunit: SSAL8618_09565.
(7) (S)-2-Aceto-2-hydroxybutanoate <=> (R)-3-Hydroxy-3-methyl-2-oxopentanoate (R05069, EC 1.1.1.86). Catalysed by ketol-acid reductoisomerase: SSAL8618_09560.
(8) (R)-3-Hydroxy-3-methyl-2-oxopentanoate <=> (R)-2,3-Dihydroxy-3-methylpentanoate. (R)-2,3-Dihydroxy-3-methylpentanoate + NADP+ <=> (R)-3-Hydroxy-3-methyl-2-oxopentanoate + NADPH + H+ (R05068, EC 1.1.1.86). Catalysed by ketol-acid reductoisomerase: SSAL8618_09560.
(9) (R)-2,3-Dihydroxy-3-methylpentanoate => (S)-3-Methyl-2-oxopentanoic acid. (R)-2,3-Dihydroxy-3-methylpentanoate <=> (S)-3-Methyl-2-oxopentanoic acid + H2O (R05070, EC 4.2.1.9). Catalysed by dihydroxy-acid dehydratase: SSAL8618_08185, SSAL8618_09575.
(10) (S)-3-Methyl-2-oxopentanoic acid => L-Isoleucine. L-Isoleucine + 2-Oxoglutarate <=> (S)-3-Methyl-2-oxopentanoic acid + L-Glutamate (R02199, EC 2.6.1.42). Catalysed by branched-chain amino acid aminotransferase: SSAL8618_03110.

[Reaction sequence 2]
(1) 3-Methyl-2-oxobutanoic acid + Acetyl-CoA => alpha-Isopropylmalate. alpha-Isopropylmalate + CoA <=> Acetyl-CoA + 3-Methyl-2-oxobutanoic acid + H2O (R01213, EC 2.3.3.13). Catalysed by 2-isopropylmalate synthase: SSAL8618_04685.
(2) alpha-Isopropylmalate <=> (2R,3S)-3-Isopropylmalate. alpha-Isopropylmalate <=> 2-Isopropylmaleate + H2O (R03968, EC 4.2.1.33). Catalysed by 3-isopropylmalate/(R)-2-methylmalate dehydratase large subunit: SSAL8618_04700; 3-isopropylmalate/(R)-2-methylmalate dehydratase small subunit: SSAL8618_04705. Then: (2R,3S)-3-Isopropylmalate <=> 2-Isopropylmaleate + H2O (R04001, EC 4.2.1.33). Catalysed by 3-isopropylmalate/(R)-2-methylmalate dehydratase large subunit: SSAL8618_04700; 3-isopropylmalate/(R)-2-methylmalate dehydratase small subunit: SSAL8618_04705.
(3) (2R,3S)-3-Isopropylmalate => 4-Methyl-2-oxopentanoate. (2R,3S)-3-Isopropylmalate + NAD+ <=> (2S)-2-Isopropyl-3-oxosuccinate + NADH + H+ (R04426, EC 1.1.1.85). Catalysed by 3-isopropylmalate dehydrogenase: SSAL8618_04690. Then: 4-Methyl-2-oxopentanoate + CO2 <=> (2S)-2-Isopropyl-3-oxosuccinate (R01652). Non-enzymatic.

[Reaction sequence 3 (genes listed for only part of it)]
(1) Pyruvate => (R)-2-Methylmalate. Reaction R07399. No gene is listed for this step.
(2) (R)-2-Methylmalate => 2-Methylmaleate. (R)-2-Methylmalate <=> 2-Methylmaleate + H2O (R03896, EC 4.2.1.35). Catalysed by 3-isopropylmalate/(R)-2-methylmalate dehydratase large subunit: SSAL8618_04700; 3-isopropylmalate/(R)-2-methylmalate dehydratase small subunit: SSAL8618_04705.
(3) 2-Methylmaleate => D-erythro-3-Methylmalate. 2-Methylmaleate + H2O <=> D-erythro-3-Methylmalate (R03898, EC 4.2.1.35). Catalysed by 3-isopropylmalate/(R)-2-methylmalate dehydratase large subunit: SSAL8618_04700; 3-isopropylmalate/(R)-2-methylmalate dehydratase small subunit: SSAL8618_04705.
(4) D-erythro-3-Methylmalate => 2-Oxobutanoate. 2-Oxobutanoate + CO2 + NADH + H+ <=> D-erythro-3-Methylmalate + NAD+ (R00994, EC 1.1.1.85). Catalysed by 3-isopropylmalate dehydrogenase: SSAL8618_04690.

[Further reactions]
L-Threonine => 2-Oxobutanoate. L-Threonine <=> 2-Oxobutanoate + Ammonia (R00996, EC 4.3.1.19). Catalysed by threonine dehydratase: SSAL8618_01150.
3-Methyl-2-oxobutanoic acid <=> L-Valine. L-Valine + Pyruvate <=> 3-Methyl-2-oxobutanoic acid + L-Alanine (R01215, EC 2.6.1.66). Catalysed by alanine-synthesizing transaminase: SSAL8618_08400.
L-Leucine <=> 4-Methyl-2-oxopentanoate. L-Leucine + 2-Oxoglutarate <=> 4-Methyl-2-oxopentanoate + L-Glutamate (R01090, EC 2.6.1.42). Catalysed by branched-chain amino acid aminotransferase: SSAL8618_03110.

Name of this pathway: Valine, leucine and isoleucine biosynthesis - Streptococcus salivarius NCTC 8618
KEGG pathway strs00290
Class: Metabolism > Amino acid metabolism

[Modules complete in this genome]
Valine/isoleucine biosynthesis, pyruvate => valine / 2-oxobutanoate => isoleucine (M00019)
Isoleucine biosynthesis, threonine => 2-oxobutanoate => isoleucine (M00570)
Leucine biosynthesis, 2-oxoisovalerate => 2-oxoisocaproate (M00432)
